Terpenoid backbone biosynthesis in Bifidobacterium asteroides Hma3
Subsystem of AGORA2 Bifidobacterium asteroides Hma3, a genome-scale metabolic model of Bifidobacterium asteroides Hma3, version 2.01. It holds 14 reactions and 9 genes.

1. 1-deoxy-D-xylulose 5-phosphate synthase (DXPS), EC 4.1.3.37
   Glyceraldehyde 3-phosphate + H+ + Pyruvate → CO2 + 1-deoxy-D-xylulose 5-phosphate  (cytosol)
   Genes: JF71_RS05915

2. 1-deoxy-D-xylulose reductoisomerase, reversible (DXPRIr), EC 1.1.1.267
   1-deoxy-D-xylulose 5-phosphate + H+ + NADPH ⇌ 2-C-methyl-D-erythritol 4-phosphate + NADP+  (cytosol)
   Genes: JF71_RS02540

3. 2-C-methyl-D-erythritol 4-phosphate cytidylyltransferase (MEPCT), EC 2.7.7.60
   2-C-methyl-D-erythritol 4-phosphate + CTP + H+ → 4-(cytidine 5-diphospho)-2-C-methyl-D-erythritol + Diphosphate  (cytosol)
   Genes: JF71_RS07235

4. 4-(cytidine 5-diphospho)-2-C-methyl-D-erythritol kinase (CDPMEK), EC 2.7.1.148
   4-(cytidine 5-diphospho)-2-C-methyl-D-erythritol + ATP → 2-phospho-4-(cytidine 5-diphospho)-2-C-methyl-D-erythritol + ADP + H+  (cytosol)
   Genes: JF71_RS08680

5. 2-C-methyl-D-erythritol 2,4-cyclodiphosphate synthase (MECDPS), EC 4.6.1.12
   2-phospho-4-(cytidine 5-diphospho)-2-C-methyl-D-erythritol → 2-C-methyl-D-erythritol 2,4-cyclodiphosphate + CMP  (cytosol)
   Genes: JF71_RS04755

6. 2C-methyl-D-erythritol 2,4 cyclodiphosphate dehydratase (MECDPDH2), EC 1.17.7.1
   2-C-methyl-D-erythritol 2,4-cyclodiphosphate + NADH → 1-hydroxy-2-methyl-2-(E)-butenyl 4-diphosphate + H2O + NAD+  (cytosol)
   Genes: JF71_RS02545

7. 1-hydroxy-2-methyl-2-(E)-butenyl 4-diphosphate reductase (dmpp) (DMPPS), EC 1.17.1.2
   1-hydroxy-2-methyl-2-(E)-butenyl 4-diphosphate + H+ + NADH → Dimethylallyl diphosphate + H2O + NAD+  (cytosol)
   Genes: JF71_RS02995

8. 4-hydroxy-3-methylbut-2-enyl diphosphate reductase (NADP), reversible (DMPPS2r), EC 1.17.1.2
   1-hydroxy-2-methyl-2-(E)-butenyl 4-diphosphate + H+ + NADPH ⇌ Dimethylallyl diphosphate + H2O + NADP+  (cytosol)
   Genes: JF71_RS02995

9. 1-hydroxy-2-methyl-2-(E)-butenyl 4-diphosphate reductase (ipdp) (IPDPS), EC 1.17.1.2
   1-hydroxy-2-methyl-2-(E)-butenyl 4-diphosphate + H+ + NADH → H2O + Isopentenyl diphosphate + NAD+  (cytosol)
   Genes: JF71_RS02995

10. geranylgeranyltranstransferase (GGTT), EC 2.5.1.81
   2-trans,6-trans,10-trans-geranylgeranyl diphosphate(3-) + Isopentenyl diphosphate → all-trans-Pentaprenyl diphosphate + Diphosphate  (cytosol)
   Genes: JF71_RS03280 or JF71_RS01425

11. trans-pentaprenyltranstransferase (PPTT), EC 2.5.1.90
   Isopentenyl diphosphate + all-trans-Pentaprenyl diphosphate → all-trans-Hexaprenyl diphosphate + Diphosphate  (cytosol)
   Genes: JF71_RS03280 or JF71_RS01425

12. trans-hexaprenyltranstransferase (HEXTT), EC 2.5.1.30
   all-trans-Hexaprenyl diphosphate + Isopentenyl diphosphate → all-trans-Heptaprenyl diphosphate + Diphosphate  (cytosol)
   Genes: JF71_RS03280 or (unknown gene and JF71_RS01425)

13. all-trans-Heptaprenyltransferase (HETT), EC 2.5.1.90
   all-trans-Heptaprenyl diphosphate + Isopentenyl diphosphate → all-trans-Octaprenyl diphosphate + Diphosphate  (cytosol)
   Genes: JF71_RS03280

14. isopentenyl-diphosphateNAD(P)+ oxidoreductase (IPDPS2), EC 1.17.1.2
   1-hydroxy-2-methyl-2-(E)-butenyl 4-diphosphate + H+ + NADPH → H2O + Isopentenyl diphosphate + NADP+  (cytosol)
   Genes: JF71_RS02995

Genes: JF71_RS08680, JF71_RS02995, JF71_RS02540, JF71_RS05915, JF71_RS03280, JF71_RS01425, JF71_RS02545, JF71_RS04755, JF71_RS07235